One subsystem of EMBL GEMs Clostridium sulfidigenes 113A, a genome-scale metabolic model of Clostridium sulfidigenes 113A: 105 reactions and 46 genes.
The model file names no subsystems; reactions are grouped by the subsystem or pathway that their identifiers have in BiGG, VMH, KEGG or MetaCyc, so a group may be only a fragment of its pathway.

1. 3-oxoacyl-[acyl-carrier-protein] reductase (n-C4:0), EC 1.1.1.100
   Acetoacetyl-ACP + H+ + Nicotinamide adenine dinucleotide phosphate - reduced <-> (3R)-3-Hydroxyacyl-[acyl-carrier protein] + Nicotinamide adenine dinucleotide phosphate  (cytosol)
   Genes: WP_035132870.1 or WP_035132947.1 or WP_035133138.1 or WP_035134565.1

2. 3-hydroxyacyl-[acyl-carrier-protein] dehydratase (n-C4:0), EC 4.2.1.58
   (3R)-3-Hydroxyacyl-[acyl-carrier protein] -> But-2-enoyl-[acyl-carrier protein] + H2O  (cytosol)
   Genes: WP_035134568.1

3. Enoyl-[acyl-carrier-protein] reductase (NADH) (n-C4:0), EC 2.3.1.-
   But-2-enoyl-[acyl-carrier protein] + H+ + Nicotinamide adenine dinucleotide - reduced -> Butyryl-ACP (n-C4:0ACP) + Nicotinamide adenine dinucleotide  (cytosol)
   Genes: WP_035134563.1

4. 3-oxoacyl-[acyl-carrier-protein] synthase (n-C6:0), EC 2.3.1.86
   Butyryl-ACP (n-C4:0ACP) + H+ + Malonyl-[acyl-carrier protein] -> 3-Oxohexanoyl-[acyl-carrier protein] + Acyl carrier protein + CO2  (cytosol)
   Genes: WP_035131774.1 or WP_035134566.1

5. 3-oxoacyl-[acyl-carrier-protein] reductase (n-C6:0), EC 2.3.1.86
   3-Oxohexanoyl-[acyl-carrier protein] + H+ + Nicotinamide adenine dinucleotide phosphate - reduced <-> (R)-3-Hydroxyhexanoyl-[acyl-carrier protein] + Nicotinamide adenine dinucleotide phosphate  (cytosol)
   Genes: WP_035132870.1 or WP_035132947.1 or WP_035133138.1 or WP_035134565.1

6. 3-hydroxyacyl-[acyl-carrier-protein] dehydratase (n-C6:0), EC 4.2.1.59
   (R)-3-Hydroxyhexanoyl-[acyl-carrier protein] -> H2O + Trans-Hex-2-enoyl-[acyl-carrier protein]  (cytosol)
   Genes: WP_035134568.1

7. Enoyl-[acyl-carrier-protein] reductase (NADH) (n-C6:0), EC 2.3.1.-
   H+ + Nicotinamide adenine dinucleotide - reduced + Trans-Hex-2-enoyl-[acyl-carrier protein] -> Hexanoyl-ACP (n-C6:0ACP) + Nicotinamide adenine dinucleotide  (cytosol)
   Genes: WP_035134563.1

8. 3-oxoacyl-[acyl-carrier-protein] synthase (n-C8:0), EC 2.3.1.86
   H+ + Hexanoyl-ACP (n-C6:0ACP) + Malonyl-[acyl-carrier protein] -> 3-Oxooctanoyl-[acyl-carrier protein] + Acyl carrier protein + CO2  (cytosol)
   Genes: WP_035131774.1 or WP_035134566.1

9. 3-oxoacyl-[acyl-carrier-protein] reductase (n-C8:0), EC 2.3.1.86
   3-Oxooctanoyl-[acyl-carrier protein] + H+ + Nicotinamide adenine dinucleotide phosphate - reduced <-> (R)-3-Hydroxyoctanoyl-[acyl-carrier protein] + Nicotinamide adenine dinucleotide phosphate  (cytosol)
   Genes: WP_035132870.1 or WP_035132947.1 or WP_035133138.1 or WP_035134565.1

10. 3-hydroxyacyl-[acyl-carrier-protein] dehydratase (n-C8:0), EC 4.2.1.59
   (R)-3-Hydroxyoctanoyl-[acyl-carrier protein] -> H2O + Trans-Oct-2-enoyl-[acyl-carrier protein]  (cytosol)
   Genes: WP_035134568.1

11. Enoyl-[acyl-carrier-protein] reductase (NADH) (n-C8:0), EC 2.3.1.-
   H+ + Nicotinamide adenine dinucleotide - reduced + Trans-Oct-2-enoyl-[acyl-carrier protein] -> Nicotinamide adenine dinucleotide + Octanoyl-ACP (n-C8:0ACP)  (cytosol)
   Genes: WP_035134563.1

12. 3-oxoacyl-[acyl-carrier-protein] synthase (n-C10:0), EC 2.3.1.86
   H+ + Malonyl-[acyl-carrier protein] + Octanoyl-ACP (n-C8:0ACP) -> 3-Oxodecanoyl-[acyl-carrier protein] + Acyl carrier protein + CO2  (cytosol)
   Genes: WP_035131774.1 or WP_035134566.1

13. 3-oxoacyl-[acyl-carrier-protein] reductase (n-C10:0), EC 2.3.1.86
   3-Oxodecanoyl-[acyl-carrier protein] + H+ + Nicotinamide adenine dinucleotide phosphate - reduced <-> (R)-3-Hydroxydecanoyl-[acyl-carrier protein] + Nicotinamide adenine dinucleotide phosphate  (cytosol)
   Genes: WP_035132870.1 or WP_035132947.1 or WP_035133138.1 or WP_035134565.1

14. 3-hydroxyacyl-[acyl-carrier-protein] dehydratase (n-C10:0), EC 4.2.1.59
   (R)-3-Hydroxydecanoyl-[acyl-carrier protein] -> H2O + Trans-Dec-2-enoyl-[acyl-carrier protein]  (cytosol)
   Genes: WP_035134568.1

15. Enoyl-[acyl-carrier-protein] reductase (NADH) (n-C10:0), EC 2.3.1.-
   H+ + Nicotinamide adenine dinucleotide - reduced + Trans-Dec-2-enoyl-[acyl-carrier protein] -> Decanoyl-ACP (n-C10:0ACP) + Nicotinamide adenine dinucleotide  (cytosol)
   Genes: WP_035134563.1

16. 3-oxoacyl-[acyl-carrier-protein] synthase (n-C12:0), EC 2.3.1.86
   Decanoyl-ACP (n-C10:0ACP) + H+ + Malonyl-[acyl-carrier protein] -> 3-Oxododecanoyl-[acyl-carrier protein] + Acyl carrier protein + CO2  (cytosol)
   Genes: WP_035131774.1 or WP_035134566.1

17. 3-oxoacyl-[acyl-carrier-protein] reductase (n-C12:0), EC 2.3.1.86
   3-Oxododecanoyl-[acyl-carrier protein] + H+ + Nicotinamide adenine dinucleotide phosphate - reduced <-> (R)-3-Hydroxydodecanoyl-[acyl-carrier protein] + Nicotinamide adenine dinucleotide phosphate  (cytosol)
   Genes: WP_035132870.1 or WP_035132947.1 or WP_035133138.1 or WP_035134565.1

18. 3-hydroxyacyl-[acyl-carrier-protein] dehydratase (n-C12:0), EC 4.2.1.59
   (R)-3-Hydroxydodecanoyl-[acyl-carrier protein] -> H2O + Trans-Dodec-2-enoyl-[acyl-carrier protein]  (cytosol)
   Genes: WP_035134568.1

19. Enoyl-[acyl-carrier-protein] reductase (NADH) (n-C12:0), EC 2.3.1.-
   H+ + Nicotinamide adenine dinucleotide - reduced + Trans-Dodec-2-enoyl-[acyl-carrier protein] -> Dodecanoyl-ACP (n-C12:0ACP) + Nicotinamide adenine dinucleotide  (cytosol)
   Genes: WP_035134563.1

20. 3-oxoacyl-[acyl-carrier-protein] synthase (n-C14:0), EC 2.3.1.86
   Dodecanoyl-ACP (n-C12:0ACP) + H+ + Malonyl-[acyl-carrier protein] -> 3-Oxotetradecanoyl-[acyl-carrier protein] + Acyl carrier protein + CO2  (cytosol)
   Genes: WP_035131774.1 or WP_035134566.1

21. 3-oxoacyl-[acyl-carrier-protein] reductase (n-C14:0), EC 2.3.1.86
   3-Oxotetradecanoyl-[acyl-carrier protein] + H+ + Nicotinamide adenine dinucleotide phosphate - reduced <-> (R)-3-Hydroxytetradecanoyl-[acyl-carrier protein] + Nicotinamide adenine dinucleotide phosphate  (cytosol)
   Genes: WP_035132870.1 or WP_035132947.1 or WP_035133138.1 or WP_035134565.1

22. 3-hydroxyacyl-[acyl-carrier-protein] dehydratase (n-C14:0), EC 4.2.1.59
   (R)-3-Hydroxytetradecanoyl-[acyl-carrier protein] -> H2O + Trans-Tetradec-2-enoyl-[acyl-carrier protein]  (cytosol)
   Genes: WP_035134568.1

23. Enoyl-[acyl-carrier-protein] reductase (NADH) (n-C14:0), EC 2.3.1.-
   H+ + Nicotinamide adenine dinucleotide - reduced + Trans-Tetradec-2-enoyl-[acyl-carrier protein] -> Myristoyl-ACP (n-C14:0ACP) + Nicotinamide adenine dinucleotide  (cytosol)
   Genes: WP_035134563.1

24. 3-oxoacyl-[acyl-carrier-protein] synthase (n-C16:0), EC 2.3.1.86
   H+ + Malonyl-[acyl-carrier protein] + Myristoyl-ACP (n-C14:0ACP) -> 3-Oxohexadecanoyl-[acyl-carrier protein] + Acyl carrier protein + CO2  (cytosol)
   Genes: WP_035131774.1 or WP_035134566.1

25. 3-oxoacyl-[acyl-carrier-protein] reductase (n-C16:0), EC 2.3.1.86
   3-Oxohexadecanoyl-[acyl-carrier protein] + H+ + Nicotinamide adenine dinucleotide phosphate - reduced <-> R-3-hydroxypalmitoyl-[acyl-carrier protein] + Nicotinamide adenine dinucleotide phosphate  (cytosol)
   Genes: WP_035132870.1 or WP_035132947.1 or WP_035133138.1 or WP_035134565.1

26. 3-hydroxyacyl-[acyl-carrier-protein] dehydratase (n-C16:0), EC 4.2.1.59
   R-3-hydroxypalmitoyl-[acyl-carrier protein] -> H2O + Trans-Hexadec-2-enoyl-[acyl-carrier protein]  (cytosol)
   Genes: WP_035134568.1

27. Enoyl-[acyl-carrier-protein] reductase (NADH) (n-C16:0), EC 1.3.1.9
   H+ + Nicotinamide adenine dinucleotide - reduced + Trans-Hexadec-2-enoyl-[acyl-carrier protein] -> Nicotinamide adenine dinucleotide + Palmitoyl-ACP (n-C16:0ACP)  (cytosol)
   Genes: WP_035134563.1

28. 3-oxoacyl-[acyl-carrier-protein] synthase (n-C18:0), EC 2.3.1.41
   H+ + Malonyl-[acyl-carrier protein] + Palmitoyl-ACP (n-C16:0ACP) -> 3-Oxooctadecanoyl-[acyl-carrier protein] + Acyl carrier protein + CO2  (cytosol)
   Genes: WP_035131774.1 or WP_035134566.1

29. 3-oxoacyl-[acyl-carrier-protein] reductase (n-C18:0), EC 1.1.1.100
   3-Oxooctadecanoyl-[acyl-carrier protein] + H+ + Nicotinamide adenine dinucleotide phosphate - reduced <-> (R)-3-Hydroxyoctadecanoyl-[acyl-carrier protein] + Nicotinamide adenine dinucleotide phosphate  (cytosol)
   Genes: WP_035132870.1 or WP_035132947.1 or WP_035133138.1 or WP_035134565.1

30. 3-hydroxyacyl-[acyl-carrier-protein] dehydratase (n-C18:0), EC 4.2.1.61
   (R)-3-Hydroxyoctadecanoyl-[acyl-carrier protein] -> H2O + Trans-octadec-2-enoyl-[acyl-carrier protein]  (cytosol)
   Genes: WP_035134568.1

31. Enoyl-[acyl-carrier-protein] reductase (NADH) (n-C18:0), EC 1.3.1.9
   H+ + Nicotinamide adenine dinucleotide - reduced + Trans-octadec-2-enoyl-[acyl-carrier protein] -> Nicotinamide adenine dinucleotide + Octadecanoyl-ACP (n-C18:0ACP)  (cytosol)
   Genes: WP_035134563.1

32. Acyl-[acyl-carrier-protein] synthetase  (n-C16:0), EC 6.2.1.20
   Acyl carrier protein + ATP + Hexadecanoate (n-C16:0) -> AMP + Palmitoyl-ACP (n-C16:0ACP) + Diphosphate  (cytosol)

33. Acyl-[acyl-carrier-protein] synthetase  (n-C16:1)
   Acyl carrier protein + ATP + Hexadecenoate (n-C16:1) -> AMP + Cis-hexadec-9-enoyl-[acyl-carrier protein] (n-C16:1) + Diphosphate  (cytosol)

34. 3-oxoacyl-[acyl-carrier-protein] synthase (n-C18:1), EC 2.3.1.179
   H+ + Cis-hexadec-9-enoyl-[acyl-carrier protein] (n-C16:1) + Malonyl-[acyl-carrier protein] -> 3-oxo-cis-vacc-11-enoyl-[acyl-carrier protein] + Acyl carrier protein + CO2  (cytosol)
   Genes: WP_035131774.1 or WP_035134566.1

35. 3-oxoacyl-[acyl-carrier-protein] reductase (n-C18:1), EC 1.1.1.100
   3-oxo-cis-vacc-11-enoyl-[acyl-carrier protein] + H+ + Nicotinamide adenine dinucleotide phosphate - reduced -> (R)-3-hydroxy-cis-vacc-11-enoyl-[acyl-carrier protein] + Nicotinamide adenine dinucleotide phosphate  (cytosol)
   Genes: WP_035132870.1 or WP_035132947.1 or WP_035133138.1 or WP_035134565.1

36. 3-hydroxyacyl-[acyl-carrier-protein] dehydratase (n-C18:1), EC 4.2.1.61
   (R)-3-hydroxy-cis-vacc-11-enoyl-[acyl-carrier protein] -> H2O + Trans-3-cis-11-vacceoyl-[acyl-carrier protein]  (cytosol)
   Genes: WP_035134568.1

37. Enoyl-[acyl-carrier-protein] reductase (NADH) (n-C18:1), EC 1.3.1.9
   H+ + Nicotinamide adenine dinucleotide - reduced + Trans-3-cis-11-vacceoyl-[acyl-carrier protein] -> Nicotinamide adenine dinucleotide + Cis-octadec-11-enoyl-[acyl-carrier protein] (n-C18:1)  (cytosol)
   Genes: WP_035134563.1

38. Acyl-[acyl-carrier-protein] synthetase  (n-C18:1)
   Acyl carrier protein + ATP + Octadecenoate (n-C18:1) -> AMP + Cis-octadec-11-enoyl-[acyl-carrier protein] (n-C18:1) + Diphosphate  (cytosol)

39. Acyl-[acyl-carrier-protein] synthetase  (n-C18:0), EC 6.2.1.20
   Acyl carrier protein + ATP + Octadecanoate (n-C18:0) -> AMP + Octadecanoyl-ACP (n-C18:0ACP) + Diphosphate  (cytosol)

40. Acyl-[acyl-carrier-protein] synthetase  (n-C12:0), EC 6.2.1.
   Acyl carrier protein + ATP + Dodecanoate (n-C12:0) -> AMP + Dodecanoyl-ACP (n-C12:0ACP) + Diphosphate  (cytosol)

41. Trans-2-decenoyl-ACP isomerase
   Trans-Dec-2-enoyl-[acyl-carrier protein] <-> Cis-dec-3-enoyl-[acyl-carrier protein] (n-C10:1)  (cytosol)

42. 3-oxoacyl-[acyl-carrier-protein] synthase (n-C12:1), EC 2.3.1.41
   Cis-dec-3-enoyl-[acyl-carrier protein] (n-C10:1) + H+ + Malonyl-[acyl-carrier protein] -> 3-oxo-cis-dodec-5-enoyl-[acyl-carrier protein] + Acyl carrier protein + CO2  (cytosol)
   Genes: WP_035131774.1 or WP_035134566.1

43. 3-oxoacyl-[acyl-carrier-protein] reductase (n-C12:1), EC 1.1.1.100
   3-oxo-cis-dodec-5-enoyl-[acyl-carrier protein] + H+ + Nicotinamide adenine dinucleotide phosphate - reduced -> (R)-3-hydroxy-cis-dodec-5-enoyl-[acyl-carrier protein] + Nicotinamide adenine dinucleotide phosphate  (cytosol)
   Genes: WP_035132870.1 or WP_035132947.1 or WP_035133138.1 or WP_035134565.1

44. 3-hydroxyacyl-[acyl-carrier-protein] dehydratase (n-C12:1), EC 4.2.1.61
   (R)-3-hydroxy-cis-dodec-5-enoyl-[acyl-carrier protein] -> H2O + Trans-3-cis-5-dodecenoyl-[acyl-carrier protein]  (cytosol)
   Genes: WP_035134568.1

45. Enoyl-[acyl-carrier-protein] reductase (NADH) (n-C12:1), EC 1.3.1.9
   H+ + Nicotinamide adenine dinucleotide - reduced + Trans-3-cis-5-dodecenoyl-[acyl-carrier protein] -> Cis-dodec-5-enoyl-[acyl-carrier protein] (n-C12:1) + Nicotinamide adenine dinucleotide  (cytosol)
   Genes: WP_035134563.1

46. 3-oxoacyl-[acyl-carrier-protein] synthase (n-C14:1), EC 2.3.1.41
   Cis-dodec-5-enoyl-[acyl-carrier protein] (n-C12:1) + H+ + Malonyl-[acyl-carrier protein] -> 3-oxo-cis-myristol-7-eoyl-[acyl-carrier protein] + Acyl carrier protein + CO2  (cytosol)
   Genes: WP_035131774.1 or WP_035134566.1

47. 3-oxoacyl-[acyl-carrier-protein] reductase (n-C14:1), EC 1.1.1.100
   3-oxo-cis-myristol-7-eoyl-[acyl-carrier protein] + H+ + Nicotinamide adenine dinucleotide phosphate - reduced -> (R)-3-hydroxy-cis-myristol-7-eoyl-[acyl-carrier protein] + Nicotinamide adenine dinucleotide phosphate  (cytosol)
   Genes: WP_035132870.1 or WP_035132947.1 or WP_035133138.1 or WP_035134565.1

48. 3-hydroxyacyl-[acyl-carrier-protein] dehydratase (n-C14:1), EC 4.2.1.61
   (R)-3-hydroxy-cis-myristol-7-eoyl-[acyl-carrier protein] -> H2O + Trans-3-cis-7-myristoleoyl-[acyl-carrier protein]  (cytosol)
   Genes: WP_035134568.1

49. Enoyl-[acyl-carrier-protein] reductase (NADH) (n-C14:1), EC 1.3.1.9
   H+ + Nicotinamide adenine dinucleotide - reduced + Trans-3-cis-7-myristoleoyl-[acyl-carrier protein] -> Nicotinamide adenine dinucleotide + Cis-tetradec-7-enoyl-[acyl-carrier protein] (n-C14:1)  (cytosol)
   Genes: WP_035134563.1

50. 3-oxoacyl-[acyl-carrier-protein] synthase (n-C16:1), EC 2.3.1.41
   H+ + Malonyl-[acyl-carrier protein] + Cis-tetradec-7-enoyl-[acyl-carrier protein] (n-C14:1) -> 3-oxo-cis-palm-9-eoyl-[acyl-carrier protein] + Acyl carrier protein + CO2  (cytosol)
   Genes: WP_035131774.1 or WP_035134566.1

51. 3-oxoacyl-[acyl-carrier-protein] reductase (n-C16:1), EC 1.1.1.100
   3-oxo-cis-palm-9-eoyl-[acyl-carrier protein] + H+ + Nicotinamide adenine dinucleotide phosphate - reduced -> (R)-3-hydroxy-cis-palm-9-eoyl-[acyl-carrier protein] + Nicotinamide adenine dinucleotide phosphate  (cytosol)
   Genes: WP_035132870.1 or WP_035132947.1 or WP_035133138.1 or WP_035134565.1

52. 3-hydroxyacyl-[acyl-carrier-protein] dehydratase (n-C16:1), EC 4.2.1.61
   (R)-3-hydroxy-cis-palm-9-eoyl-[acyl-carrier protein] -> H2O + Trans-3-cis-9-palmitoleoyl-[acyl-carrier protein]  (cytosol)
   Genes: WP_035134568.1

53. Enoyl-[acyl-carrier-protein] reductase (NADH) (n-C16:1), EC 1.3.1.9
   H+ + Nicotinamide adenine dinucleotide - reduced + Trans-3-cis-9-palmitoleoyl-[acyl-carrier protein] -> Cis-hexadec-9-enoyl-[acyl-carrier protein] (n-C16:1) + Nicotinamide adenine dinucleotide  (cytosol)
   Genes: WP_035134563.1

54. D-alanine-D-alanine ligase (reversible), EC 6.3.2.4
   2 D-Alanine + ATP <-> ADP + D-Alanyl-D-alanine + H+ + Phosphate  (cytosol)
   Genes: WP_035132862.1 or WP_035135366.1

55. UDP-N-acetylmuramoyl-L-alanyl-D-glutamyl-meso-2,6-diaminopimeloyl-D-alanyl-D-alanine synthetase, EC 6.3.2.10
   D-Alanyl-D-alanine + ATP + UDP-N-acetylmuramoyl-L-alanyl-D-gamma-glutamyl-meso-2,6-diaminopimelate -> ADP + H+ + Phosphate + UDP-N-acetylmuramoyl-L-alanyl-D-glutamyl-meso-2,6-diaminopimeloyl-D-alanyl-D-alanine  (cytosol)
   Genes: WP_035129291.1

56. Phospho-N-acetylmuramoyl-pentapeptide-transferase (meso-2,6-diaminopimelate), EC 2.7.8.13
   Undecaprenyl phosphate + UDP-N-acetylmuramoyl-L-alanyl-D-glutamyl-meso-2,6-diaminopimeloyl-D-alanyl-D-alanine -> Undecaprenyl-diphospho-N-acetylmuramoyl-L-alanyl-D-glutamyl-meso-2,6-diaminopimeloyl-D-alanyl-D-alanine + UMP  (cytosol)
   Genes: WP_035129292.1

57. UDP-N-acetylglucosamine-N-acetylmuramyl-(pentapeptide)pyrophosphoryl-undecaprenol N-acetylglucosamine transferase, EC 2.4.1.227
   UDP-N-acetyl-D-glucosamine + Undecaprenyl-diphospho-N-acetylmuramoyl-L-alanyl-D-glutamyl-meso-2,6-diaminopimeloyl-D-alanyl-D-alanine -> H+ + Undecaprenyl-diphospho-N-acetylmuramoyl-(N-acetylglucosamine)-L-ala-D-glu-meso-2,6-diaminopimeloyl-D-ala-D-ala + UDP  (cytosol)
   Genes: WP_035129699.1 or WP_051823841.1

58. PBP substrate translocator
   Undecaprenyl-diphospho-N-acetylmuramoyl-(N-acetylglucosamine)-L-ala-D-glu-meso-2,6-diaminopimeloyl-D-ala-D-ala [cytosol] <-> Undecaprenyl-diphospho-N-acetylmuramoyl-(N-acetylglucosamine)-L-ala-D-glu-meso-2,6-diaminopimeloyl-D-ala-D-ala [extracellular space]
   Genes: WP_035129302.1

59. Murein polymerizing transglycosylase 2 (three linked units)
   Two linked disacharide pentapeptide murein units (uncrosslinked, middle of chain) + Undecaprenyl-diphospho-N-acetylmuramoyl-(N-acetylglucosamine)-L-ala-D-glu-meso-2,6-diaminopimeloyl-D-ala-D-ala -> H+ + Three linked disacharide pentapeptide murein units (uncrosslinked, middle of chain) + Undecaprenyl diphosphate  (extracellular space)
   Genes: WP_084178189.1

60. Murein crosslinking transpeptidase 1A:(A2pm->D-ala) (periplasm)
   Three linked disacharide pentapeptide murein units (uncrosslinked, middle of chain) -> 2 D-Alanine + Three disacharide linked murein units (pentapeptide crosslinked tetrapeptide (A2pm->D-ala) tetrapeptide corsslinked tetrapeptide (A2pm->D-ala)) (middle of chain)  (extracellular space)
   Genes: WP_051823777.1 or WP_084178189.1

61. Murein D,D-carboxypeptidase (murein5px4px4p) (periplasm), EC 3.4.16.4
   H2O + Three disacharide linked murein units (pentapeptide crosslinked tetrapeptide (A2pm->D-ala) tetrapeptide corsslinked tetrapeptide (A2pm->D-ala)) (middle of chain) -> D-Alanine + Three disacharide linked murein units (tetrapeptide crosslinked tetrapeptide (A2pm->D-ala) & tetrapeptide corsslinked tetrapeptide (A2pm->D-ala)) (middle of chain)  (extracellular space)
   Genes: WP_035129399.1 or WP_035131401.1

62. Undecaprenyl-diphosphatase (periplasm)
   H2O + Undecaprenyl diphosphate -> H+ + Phosphate + Undecaprenyl phosphate  (extracellular space)
   Genes: WP_035133906.1

63. Murein polymerizing transglycosylase
   2 Undecaprenyl-diphospho-N-acetylmuramoyl-(N-acetylglucosamine)-L-ala-D-glu-meso-2,6-diaminopimeloyl-D-ala-D-ala -> 2 H+ + Two linked disacharide pentapeptide murein units (uncrosslinked, middle of chain) + 2 Undecaprenyl diphosphate  (extracellular space)
   Genes: WP_084178189.1

64. Murein crosslinking transpeptidase 1A:(A2pm->D-ala) (periplasm)
   Two linked disacharide pentapeptide murein units (uncrosslinked, middle of chain) -> D-Alanine + Two disacharide linked murein units, pentapeptide crosslinked tetrapeptide (A2pm->D-ala) (middle of chain)  (extracellular space)
   Genes: WP_051823777.1 or WP_084178189.1

65. Murein D,D-carboxypeptidase (murein5px4p) (periplasm), EC 3.4.16.4
   H2O + Two disacharide linked murein units, pentapeptide crosslinked tetrapeptide (A2pm->D-ala) (middle of chain) -> D-Alanine + Two disacharide linked murein units, tetrapeptide corsslinked tetrapeptide (A2pm->D-ala) (middle of chain)  (extracellular space)
   Genes: WP_035129399.1 or WP_035131401.1

66. Murein crosslinking transpeptidase 1B:(A2pm->A2pm) (periplasm)
   Two linked disacharide pentapeptide murein units (uncrosslinked, middle of chain) -> D-Alanyl-D-alanine + Two disacharide linked murein units, pentapeptide corsslinked tripeptide (A2pm->A2pm) (middle of chain)  (extracellular space)
   Genes: WP_084178189.1

67. Murein D,D-carboxypeptidase (murein5p5p) (periplasm), EC 3.4.16.4
   H2O + Two linked disacharide pentapeptide murein units (uncrosslinked, middle of chain) -> D-Alanine + Two linked disacharide pentapeptide and tetrapeptide murein units (uncrosslinked, middle of chain)  (extracellular space)
   Genes: WP_035129399.1 or WP_035131401.1

68. Murein D,D-carboxypeptidase (murein5p4p) (periplasm), EC 3.4.16.4
   H2O + Two linked disacharide pentapeptide and tetrapeptide murein units (uncrosslinked, middle of chain) -> D-Alanine + Two linked disacharide tetrapeptide murein units (uncrosslinked, middle of chain)  (extracellular space)
   Genes: WP_035129399.1 or WP_035131401.1

69. Ethanolamine ammonia-lyase, EC 4.3.1.7
   Ethanolamine -> Acetaldehyde + Ammonium  (cytosol)
   Genes: WP_035130578.1 and WP_035130580.1

70. Fatty-acid-CoA thioesterase (octanoate)
   H2O + Octanoyl-CoA (n-C8:0CoA) -> Coenzyme A + H+ + Octanoate (n-C8:0)  (cytosol)

71. Fatty-acid-CoA ligase (dodecanoate transport via vectoral Co-A coupling)
   ATP [cytosol] + Coenzyme A [cytosol] + Dodecanoate (n-C12:0) [periplasm] + H+ [periplasm] -> AMP [cytosol] + Dodecanoyl-CoA (n-C12:0CoA) [cytosol] + H+ [cytosol] + Diphosphate [cytosol]

72. Fatty-acid-CoA ligase (tetradecanoate transport via vectoral Co-A coupling)
   ATP [cytosol] + Coenzyme A [cytosol] + H+ [periplasm] + Tetradecanoate (n-C14:0) [periplasm] -> AMP [cytosol] + H+ [cytosol] + Diphosphate [cytosol] + Tetradecanoyl-CoA (n-C14:0CoA) [cytosol]

73. Fatty-acid-CoA ligase (tetradecenoate transport via vectoral Co-A coupling)
   ATP [cytosol] + Coenzyme A [cytosol] + H+ [periplasm] + Tetradecenoate (n-C14:1) [periplasm] -> AMP [cytosol] + H+ [cytosol] + Diphosphate [cytosol] + Tetradecenoyl-CoA (n-C14:1CoA) [cytosol]

74. Fatty-acid-CoA thioesterase (tetradecenoate)
   H2O + Tetradecenoyl-CoA (n-C14:1CoA) -> Coenzyme A + H+ + Tetradecenoate (n-C14:1)  (cytosol)

75. Fatty-acid-CoA ligase (hexadecenoate transport via vectoral Co-A coupling)
   ATP [cytosol] + Coenzyme A [cytosol] + H+ [periplasm] + Hexadecenoate (n-C16:1) [periplasm] -> AMP [cytosol] + H+ [cytosol] + Hexadecenoyl-CoA (n-C16:1CoA) [cytosol] + Diphosphate [cytosol]

76. Fatty-acid-CoA thioesterase (hexadecenoate)
   H2O + Hexadecenoyl-CoA (n-C16:1CoA) -> Coenzyme A + H+ + Hexadecenoate (n-C16:1)  (cytosol)

77. Fatty-acid-CoA ligase (octadecenoate transport via vectoral Co-A coupling)
   ATP [cytosol] + Coenzyme A [cytosol] + H+ [periplasm] + Octadecenoate (n-C18:1) [periplasm] -> AMP [cytosol] + H+ [cytosol] + Octadecenoyl-CoA (n-C18:1CoA) [cytosol] + Diphosphate [cytosol]

78. Glucosamine-1-phosphate N-acetyltransferase, EC 2.3.1.157
   Acetyl-CoA + D-Glucosamine 1-phosphate -> N-Acetyl-D-glucosamine 1-phosphate + Coenzyme A + H+  (cytosol)
   Genes: WP_035131542.1 or WP_035132516.1 or WP_051823806.1

79. UDP-N-acetylglucosamine diphosphorylase, EC 2.7.7.23
   N-Acetyl-D-glucosamine 1-phosphate + H+ + UTP -> Diphosphate + UDP-N-acetyl-D-glucosamine  (cytosol)
   Genes: WP_035131542.1 or WP_035132516.1 or WP_051823806.1

80. UDP-N-acetylglucosamine 1-carboxyvinyltransferase, EC 2.5.1.7
   Phosphoenolpyruvate + UDP-N-acetyl-D-glucosamine -> Phosphate + UDP-N-acetyl-3-O-(1-carboxyvinyl)-D-glucosamine  (cytosol)
   Genes: WP_035134593.1 or WP_035135404.1

81. UDP-N-acetylenolpyruvoylglucosamine reductase, EC 1.3.1.98
   H+ + Nicotinamide adenine dinucleotide phosphate - reduced + UDP-N-acetyl-3-O-(1-carboxyvinyl)-D-glucosamine -> Nicotinamide adenine dinucleotide phosphate + UDP-N-acetylmuramate  (cytosol)
   Genes: WP_035132156.1

82. UDP-N-acetylmuramoyl-L-alanine synthetase, EC 6.3.2.8
   L-Alanine + ATP + UDP-N-acetylmuramate -> ADP + H+ + Phosphate + UDP-N-acetylmuramoyl-L-alanine  (cytosol)
   Genes: WP_035132527.1 or WP_035135434.1

83. UDP-N-acetylmuramoyl-L-alanyl-D-glutamate synthetase, EC 6.3.2.9
   ATP + D-Glutamate + UDP-N-acetylmuramoyl-L-alanine -> ADP + H+ + Phosphate + UDP-N-acetylmuramoyl-L-alanyl-D-glutamate  (cytosol)
   Genes: WP_035130763.1

84. UDP-N-acetylmuramoyl-L-alanyl-D-glutamyl-meso-2,6-diaminopimelate synthetase, EC 6.3.2.13
   Meso-2,6-Diaminoheptanedioate + ATP + UDP-N-acetylmuramoyl-L-alanyl-D-glutamate -> ADP + H+ + Phosphate + UDP-N-acetylmuramoyl-L-alanyl-D-gamma-glutamyl-meso-2,6-diaminopimelate  (cytosol)
   Genes: WP_035129289.1 or WP_035132872.1 or WP_035135612.1

85. Alpha-D-glucose cytidylyltransferase, EC 2.7.7.33
   CTP + D-Glucose 1-phosphate + H+ <-> Diphosphate + CDP-glucose  (cytosol)

86. CDP glucose 4 6 dehydratase, EC 4.2.1.45
   CDP-glucose -> H2O + CDP-4-dehydro-6-deoxy-D-glucose  (cytosol)

87. CDP 4 dehydro 6 deoxyglucose reductase
   H+ + Nicotinamide adenine dinucleotide - reduced + CDP-4-dehydro-6-deoxy-D-glucose -> H2O + Nicotinamide adenine dinucleotide + CDP-4-dehydro-3-6-dideoxy-D-glucose  (cytosol)

88. CDP abequose synthase
   H+ + Nicotinamide adenine dinucleotide - reduced + CDP-4-dehydro-3-6-dideoxy-D-glucose -> Nicotinamide adenine dinucleotide + CDP-abequose  (cytosol)

89. Abequosyl transferase
   CDP-abequose + Undecaprenyl diphosphate galactose-rhamnose-mannose -> CDP + H+ + Undecaprenyl diphosphate galactose-rhamnose-mannose-abequose  (cytosol)

90. O-antigen Acetyl-Transferase
   Acetyl-CoA + Undecaprenyl diphosphate galactose-rhamnose-mannose-abequose -> Coenzyme A + Undecaprenyl diphosphate galactose-rhamnose-mannose-abequose-acetyl  (cytosol)

91. Glucose-1-phosphate thymidylyltransferase, EC 2.7.7.24
   DTTP + D-Glucose 1-phosphate + H+ -> DTDPglucose + Diphosphate  (cytosol)
   Genes: WP_035130903.1

92. DTDPglucose 4,6-dehydratase, EC 4.2.1.46
   DTDPglucose -> DTDP-4-dehydro-6-deoxy-D-glucose + H2O  (cytosol)
   Genes: WP_035130907.1 or WP_035134379.1

93. DTDP-4-dehydrorhamnose 3,5-epimerase, EC 5.1.3.13
   DTDP-4-dehydro-6-deoxy-D-glucose -> DTDP-4-dehydro-6-deoxy-L-mannose  (cytosol)
   Genes: WP_035130905.1

94. DTDP-4-dehydrorhamnose reductase, EC 1.1.1.133
   DTDP-4-dehydro-6-deoxy-L-mannose + H+ + Nicotinamide adenine dinucleotide phosphate - reduced -> DTDP-L-rhamnose + Nicotinamide adenine dinucleotide phosphate  (cytosol)
   Genes: WP_035133759.1

95. Rhamnosyl transferase
   DTDP-L-rhamnose + Undecaprenyl diphosphate galactose -> DTDP + H+ + Undecaprenyl diphosphate galactose-rhamnose  (cytosol)

96. Mannosyl transferase
   GDP-D-mannose + Undecaprenyl diphosphate galactose-rhamnose -> GDP + H+ + Undecaprenyl diphosphate galactose-rhamnose-mannose  (cytosol)

97. UTP-glucose-1-phosphate uridylyltransferase (irreversible), EC 2.7.7.9
   D-Glucose 1-phosphate + H+ + UTP -> Diphosphate + UDPglucose  (cytosol)
   Genes: WP_035132195.1

98. UDPglucose 6-dehydrogenase, EC 1.1.1.22
   H2O + 2 Nicotinamide adenine dinucleotide + UDPglucose -> 3 H+ + 2 Nicotinamide adenine dinucleotide - reduced + UDP-D-glucuronate  (cytosol)
   Genes: WP_035134381.1

99. Glutamine-fructose-6-phosphate transaminase, EC 2.6.1.16
   D-Fructose 6-phosphate + L-Glutamine -> D-Glucosamine 6-phosphate + L-Glutamate  (cytosol)
   Genes: WP_035133420.1

100. Phosphoglucosamine mutase, EC 5.4.2.10
   D-Glucosamine 1-phosphate <-> D-Glucosamine 6-phosphate  (cytosol)
   Genes: WP_035133414.1

101. Glutamate racemase, EC 5.1.1.3
   D-Glutamate <-> L-Glutamate  (cytosol)
   Genes: WP_035134806.1

102. Mannose-1-phosphate guanylyltransferase (GDP), EC 2.7.7.22
   GDP + H+ + D-Mannose 1-phosphate -> GDP-D-mannose + Phosphate  (cytosol)
   Genes: WP_035129087.1 or WP_035133757.1

103. Murein D,D-carboxypeptidase (murein5p3p) (periplasm), EC 3.4.16.4
   H2O + Two linked disacharide pentapeptide and tripeptide murein units (uncrosslinked, middle of chain) -> D-Alanine + Two linked disacharide tetrapeptide and tripeptide murein units (uncrosslinked, middle of chain)  (extracellular space)
   Genes: WP_035129399.1 or WP_035131401.1

104. Undecaprenyl-diphosphatase
   H2O + Undecaprenyl diphosphate -> H+ + Phosphate + Undecaprenyl phosphate  (cytosol)
   Genes: WP_035133906.1

105. Undecaprenol-phosphate galactosephosphotransferase
   2 H+ + Undecaprenyl phosphate + UDPgalactose -> UMP + Undecaprenyl diphosphate galactose  (cytosol)

Subsystem: Cell Envelope Biosynthesis